Transport, extracellular in Bacillus mycoides DSM 2048 (part 2 of 2)
Subsystem of AGORA2 Bacillus mycoides DSM 2048, a genome-scale metabolic model of Bacillus mycoides DSM 2048, version 2.01. It holds 195 reactions and 234 genes.

94. Glycyl-L-glutamate transport via ABC system
   ATP [cytosol] + Glycyl-L-glutamate [extracellular space] + Water [cytosol] -> ADP [cytosol] + Glycyl-L-glutamate [cytosol] + proton [cytosol] + hydrogenphosphate [cytosol]
   Genes: (g.2087.peg.3807 or g.2087.peg.3941 or g.2087.peg.621) or (g.2087.peg.866 or g.2087.peg.1487 or g.2087.peg.3573 or g.2087.peg.445 or g.2087.peg.2167) or (g.2087.peg.2937 or g.2087.peg.335 or g.2087.peg.3475 or g.2087.peg.3706) or (g.2087.peg.1750 or g.2087.peg.3340 or g.2087.peg.1612 or g.2087.peg.2387 or g.2087.peg.2156 or g.2087.peg.186 or g.2087.peg.3938 or g.2087.peg.3456 or g.2087.peg.925 or g.2087.peg.2682 or g.2087.peg.2735 or g.2087.peg.2400 or g.2087.peg.3265 or g.2087.peg.3495 or g.2087.peg.211 or g.2087.peg.3827)
   MetaNetX MNXR66729

95. Transport of Glycylleucine by the Apical Pept1 Amino Acid Transporters
   Glycylleucine [extracellular space] + proton [extracellular space] -> Glycylleucine [cytosol] + proton [cytosol]
   Genes: (g.2087.peg.621 or g.2087.peg.3807 or g.2087.peg.3941) or (g.2087.peg.2167 or g.2087.peg.3573 or g.2087.peg.445 or g.2087.peg.1487 or g.2087.peg.866) or (g.2087.peg.3706 or g.2087.peg.3475 or g.2087.peg.2937 or g.2087.peg.335) or (g.2087.peg.2400 or g.2087.peg.3495 or g.2087.peg.3265 or g.2087.peg.211 or g.2087.peg.3827 or g.2087.peg.2682 or g.2087.peg.2735 or g.2087.peg.2387 or g.2087.peg.2156 or g.2087.peg.186 or g.2087.peg.3938 or g.2087.peg.3456 or g.2087.peg.925 or g.2087.peg.1750 or g.2087.peg.3340 or g.2087.peg.1612)
   MetaNetX MNXR100350

96. Glycyl-L-methionine transport via ABC system
   ATP [cytosol] + Glycyl-L-methionine [extracellular space] + Water [cytosol] -> ADP [cytosol] + Glycyl-L-methionine [cytosol] + proton [cytosol] + hydrogenphosphate [cytosol]
   Genes: (g.2087.peg.3807 or g.2087.peg.3941 or g.2087.peg.621) or (g.2087.peg.445 or g.2087.peg.3573 or g.2087.peg.1487 or g.2087.peg.866 or g.2087.peg.2167) or (g.2087.peg.3475 or g.2087.peg.3706 or g.2087.peg.2937 or g.2087.peg.335) or (g.2087.peg.2387 or g.2087.peg.2156 or g.2087.peg.3456 or g.2087.peg.925 or g.2087.peg.186 or g.2087.peg.3938 or g.2087.peg.1750 or g.2087.peg.3340 or g.2087.peg.1612 or g.2087.peg.2400 or g.2087.peg.3265 or g.2087.peg.3495 or g.2087.peg.211 or g.2087.peg.3827 or g.2087.peg.2682 or g.2087.peg.2735)
   MetaNetX MNXR66730

97. Glycyl-L-phenylalanine transport via ABC system
   ATP [cytosol] + Glycylphenylalanine [extracellular space] + Water [cytosol] -> ADP [cytosol] + Glycylphenylalanine [cytosol] + proton [cytosol] + hydrogenphosphate [cytosol]
   Genes: (g.2087.peg.621 or g.2087.peg.3807 or g.2087.peg.3941) or (g.2087.peg.2167 or g.2087.peg.445 or g.2087.peg.3573 or g.2087.peg.866 or g.2087.peg.1487) or (g.2087.peg.3706 or g.2087.peg.3475 or g.2087.peg.2937 or g.2087.peg.335) or (g.2087.peg.1750 or g.2087.peg.1612 or g.2087.peg.3340 or g.2087.peg.2156 or g.2087.peg.2387 or g.2087.peg.925 or g.2087.peg.3456 or g.2087.peg.3938 or g.2087.peg.186 or g.2087.peg.2735 or g.2087.peg.2682 or g.2087.peg.3495 or g.2087.peg.3265 or g.2087.peg.2400 or g.2087.peg.3827 or g.2087.peg.211)
   MetaNetX MNXR29610

98. Glycyl-L-proline transport via ABC system
   ATP [cytosol] + Glycylproline [extracellular space] + Water [cytosol] -> ADP [cytosol] + Glycylproline [cytosol] + proton [cytosol] + hydrogenphosphate [cytosol]
   Genes: (g.2087.peg.621 or g.2087.peg.3941 or g.2087.peg.3807) or (g.2087.peg.2167 or g.2087.peg.3573 or g.2087.peg.445 or g.2087.peg.866 or g.2087.peg.1487) or (g.2087.peg.3475 or g.2087.peg.3706 or g.2087.peg.2937 or g.2087.peg.335) or (g.2087.peg.3827 or g.2087.peg.211 or g.2087.peg.3265 or g.2087.peg.3495 or g.2087.peg.2400 or g.2087.peg.2735 or g.2087.peg.2682 or g.2087.peg.3938 or g.2087.peg.186 or g.2087.peg.3456 or g.2087.peg.925 or g.2087.peg.2156 or g.2087.peg.2387 or g.2087.peg.1612 or g.2087.peg.3340 or g.2087.peg.1750)
   MetaNetX MNXR27780

99. Glycyl-L-tyrosine transport via ABC system
   ATP [cytosol] + Glycyl-L-tyrosine [extracellular space] + Water [cytosol] -> ADP [cytosol] + Glycyl-L-tyrosine [cytosol] + proton [cytosol] + hydrogenphosphate [cytosol]
   Genes: (g.2087.peg.621 or g.2087.peg.3941 or g.2087.peg.3807) or (g.2087.peg.2167 or g.2087.peg.445 or g.2087.peg.3573 or g.2087.peg.866 or g.2087.peg.1487) or (g.2087.peg.3475 or g.2087.peg.3706 or g.2087.peg.335 or g.2087.peg.2937) or (g.2087.peg.2156 or g.2087.peg.2387 or g.2087.peg.186 or g.2087.peg.3938 or g.2087.peg.3456 or g.2087.peg.925 or g.2087.peg.1750 or g.2087.peg.1612 or g.2087.peg.3340 or g.2087.peg.3265 or g.2087.peg.3495 or g.2087.peg.2400 or g.2087.peg.3827 or g.2087.peg.211 or g.2087.peg.2735 or g.2087.peg.2682)
   MetaNetX MNXR29611

100. guanine transport in via proton symport
   Guanine [extracellular space] + proton [extracellular space] -> Guanine [cytosol] + proton [cytosol]

101. H2O Transport via Diffusion
   Water [extracellular space] <-> Water [cytosol]
   MetaNetX MNXR98641

102. h2s transport (diffusion)
   Hydrogen sulfide [extracellular space] <-> Hydrogen sulfide [cytosol]
   MetaNetX MNXR31666

103. Heme transport via ABC system, EC 3.6.3.41
   ATP [cytosol] + Water [cytosol] + Protoheme [extracellular space] -> ADP [cytosol] + proton [cytosol] + Protoheme [cytosol] + hydrogenphosphate [cytosol]
   MetaNetX MNXR76153

104. Mercury (Hg+2) ABC transporter
   ATP [cytosol] + Water [cytosol] + Hg2+ [cytosol] -> ADP [cytosol] + proton [cytosol] + Hg2+ [extracellular space] + hydrogenphosphate [cytosol]
   Genes: g.2087.peg.1516 or g.2087.peg.5159
   MetaNetX MNXR2956

105. L-histidine reversible transport via proton symport
   proton [extracellular space] + L-histidine [extracellular space] <-> proton [cytosol] + L-histidine [cytosol]
   MetaNetX MNXR2972

106. Hypoxanthine transport irreversible
   Hypoxanthine [extracellular space] -> Hypoxanthine [cytosol]
   Genes: g.2087.peg.260

107. L-isoleucine transport via ABC system
   ATP [cytosol] + Water [cytosol] + L-isoleucine [extracellular space] -> ADP [cytosol] + proton [cytosol] + L-isoleucine [cytosol] + hydrogenphosphate [cytosol]
   Genes: 526997.3.2014_26.peg or 526997.3.2015_23.peg or 526997.3.2016_24.peg or 526997.3.2017_25.peg or 526997.3.2018_22.peg
   MetaNetX MNXR3094

108. L-isoleucine reversible transport via proton symport
   proton [extracellular space] + L-isoleucine [extracellular space] <-> proton [cytosol] + L-isoleucine [cytosol]
   Genes: g.2087.peg.14 or g.2087.peg.4638 or g.2087.peg.5577 or g.2087.peg.1362 or g.2087.peg.415 or g.2087.peg.1902 or g.2087.peg.1988
   MetaNetX MNXR3095

109. Transport of L-Isoleucine  via Sodium Symport
   L-isoleucine [extracellular space] + Sodium [extracellular space] -> L-isoleucine [cytosol] + Sodium [cytosol]
   Genes: 526997.3.1073_27.peg or 526997.3.1649_27.peg or 526997.3.2041_27.peg or 526997.3.2289_27.peg or 526997.3.2754_27.peg or 526997.3.4823_27.peg or 526997.3.677_28.peg or 526997.3.678_27.peg
   MetaNetX MNXR100823

110. Inosine Transport in via Proton Symport, Reversible
   proton [extracellular space] + Inosine [extracellular space] <-> proton [cytosol] + Inosine [cytosol]
   Genes: g.2087.peg.5731 or g.2087.peg.1257 or g.2087.peg.4785 or g.2087.peg.4771 or g.2087.peg.5288 or g.2087.peg.2097 or g.2087.peg.4790
   MetaNetX MNXR100850

111. Isoniazid permease
   Isoniazid [extracellular space] <-> Isoniazid [cytosol]

112. L-leucine transport via ABC system
   ATP [cytosol] + Water [cytosol] + L-leucine [extracellular space] -> ADP [cytosol] + proton [cytosol] + L-leucine [cytosol] + hydrogenphosphate [cytosol]
   Genes: 526997.3.2014_26.peg or 526997.3.2015_23.peg or 526997.3.2016_24.peg or 526997.3.2017_25.peg or 526997.3.2018_22.peg
   MetaNetX MNXR3222

113. L-leucine reversible transport via proton symport
   proton [extracellular space] + L-leucine [extracellular space] <-> proton [cytosol] + L-leucine [cytosol]
   Genes: g.2087.peg.5577 or g.2087.peg.14 or g.2087.peg.4638 or g.2087.peg.1902 or g.2087.peg.1988 or g.2087.peg.1362 or g.2087.peg.415
   MetaNetX MNXR3223

114. Transport of L-Leucine via Sodium Symport
   L-leucine [extracellular space] + Sodium [extracellular space] -> L-leucine [cytosol] + Sodium [cytosol]
   Genes: 526997.3.1073_27.peg or 526997.3.1649_27.peg or 526997.3.2041_27.peg or 526997.3.2289_27.peg or 526997.3.2754_27.peg or 526997.3.4823_27.peg or 526997.3.677_28.peg or 526997.3.678_27.peg
   MetaNetX MNXR101056

115. L-kynurenine transport in via proton symport reversible
   L-kynurenine [extracellular space] + proton [extracellular space] <-> L-kynurenine [cytosol] + proton [cytosol]

116. L-lysine transport out via proton antiport (cytoplasm to extracellular)
   proton [extracellular space] + L-lysine [cytosol] -> proton [cytosol] + L-lysine [extracellular space]
   Genes: g.2087.peg.1748 or g.2087.peg.1283 or g.2087.peg.1008 or g.2087.peg.1125

117. L-Lactate Reversible Transport via Proton Symport
   proton [extracellular space] + L-lactate [extracellular space] <-> proton [cytosol] + L-lactate [cytosol]
   Genes: g.2087.peg.5067 or g.2087.peg.603 or g.2087.peg.4262
   MetaNetX MNXR101277

118. maltohexaose transport via ABC system
   ATP [cytosol] + Water [cytosol] + Maltohexaose [extracellular space] -> ADP [cytosol] + proton [cytosol] + Maltohexaose [cytosol] + hydrogenphosphate [cytosol]
   Genes: g.2087.peg.3214 or g.2087.peg.3092 or g.2087.peg.3552 or g.2087.peg.3423
   MetaNetX MNXR55687

119. Maltotriose transport via ABC system, EC 3.6.3
   ATP [cytosol] + Water [cytosol] + maltotriose [extracellular space] -> ADP [cytosol] + proton [cytosol] + maltotriose [cytosol] + hydrogenphosphate [cytosol]
   Genes: g.2087.peg.3423 and g.2087.peg.3552 and g.2087.peg.3092 and g.2087.peg.3214
   MetaNetX MNXR55689

120. maltose transport via ABC system, EC 3.6.3.19
   ATP [cytosol] + Water [cytosol] + Maltose [extracellular space] -> ADP [cytosol] + proton [cytosol] + Maltose [cytosol] + hydrogenphosphate [cytosol]
   Genes: g.2087.peg.3552 or g.2087.peg.2131 or (g.2087.peg.3423 and g.2087.peg.3092 and g.2087.peg.3214)
   MetaNetX MNXR3403

121. maltose transport via PEP:Pyr PTS
   Maltose [extracellular space] + Phosphoenolpyruvate [cytosol] -> Maltose 6-phosphate [cytosol] + Pyruvate [cytosol]
   Genes: g.2087.peg.3930 and g.2087.peg.3339 and g.2087.peg.3876 and g.2087.peg.3339
   MetaNetX MNXR3404

122. D-mannose transport via PEP:Pyr PTS
   D-Mannose [extracellular space] + Phosphoenolpyruvate [cytosol] -> D-Mannose 6-phosphate [cytosol] + Pyruvate [cytosol]
   Genes: unknown genes and g.2087.peg.3876 and unknown gene and g.2087.peg.3930
   MetaNetX MNXR3429

123. Methanol Diffusion
   methanol [extracellular space] <-> methanol [cytosol]
   MetaNetX MNXR101464

124. L-methionyl-L-alanine transport via ABC system
   ATP [cytosol] + Water [cytosol] + L-methionyl-L-alanine [extracellular space] -> ADP [cytosol] + proton [cytosol] + L-methionyl-L-alanine [cytosol] + hydrogenphosphate [cytosol]
   Genes: (g.2087.peg.3941 or g.2087.peg.3807 or g.2087.peg.621) or (g.2087.peg.3573 or g.2087.peg.445 or g.2087.peg.866 or g.2087.peg.1487 or g.2087.peg.2167) or (g.2087.peg.2937 or g.2087.peg.335 or g.2087.peg.3706 or g.2087.peg.3475) or (g.2087.peg.3456 or g.2087.peg.925 or g.2087.peg.3938 or g.2087.peg.186 or g.2087.peg.2387 or g.2087.peg.2156 or g.2087.peg.3340 or g.2087.peg.1612 or g.2087.peg.1750 or g.2087.peg.211 or g.2087.peg.3827 or g.2087.peg.2400 or g.2087.peg.3265 or g.2087.peg.3495 or g.2087.peg.2735 or g.2087.peg.2682)
   MetaNetX MNXR79907

125. D-methionine transport via ABC system
   ATP [cytosol] + Water [cytosol] + D-Methionine [extracellular space] -> ADP [cytosol] + proton [cytosol] + D-Methionine [cytosol] + hydrogenphosphate [cytosol]
   Genes: unknown gene and (g.2087.peg.4876 or g.2087.peg.4279 or g.2087.peg.36 or g.2087.peg.2312) and (g.2087.peg.178 or g.2087.peg.2681 or g.2087.peg.4003)
   MetaNetX MNXR3489

126. L-methionine S-oxide transport via ABC system
   ATP [cytosol] + Water [cytosol] + L-Methionine Sulfoxide [extracellular space] -> ADP [cytosol] + proton [cytosol] + L-Methionine Sulfoxide [cytosol] + hydrogenphosphate [cytosol]
   Genes: (g.2087.peg.36 or g.2087.peg.4279 or g.2087.peg.4876 or g.2087.peg.2312) and (g.2087.peg.2681 or g.2087.peg.4003 or g.2087.peg.178) and unknown gene
   MetaNetX MNXR3496

127. L-methionine R-oxide transport via ABC system
   ATP [cytosol] + Water [cytosol] + L-methionine-R-sulfoxide [extracellular space] -> ADP [cytosol] + proton [cytosol] + L-methionine-R-sulfoxide [cytosol] + hydrogenphosphate [cytosol]
   Genes: (g.2087.peg.2312 or g.2087.peg.4279 or g.2087.peg.4876 or g.2087.peg.36) and (g.2087.peg.4003 or g.2087.peg.2681 or g.2087.peg.178) and unknown gene
   MetaNetX MNXR27805

128. L-methionine transport via ABC system
   ATP [cytosol] + Water [cytosol] + L-methionine [extracellular space] -> ADP [cytosol] + proton [cytosol] + L-methionine [cytosol] + hydrogenphosphate [cytosol]
   Genes: 526997.3.103_25.peg or 526997.3.104_24.peg or 526997.3.105_23.peg or 526997.3.2890_26.peg or 526997.3.2891_27.peg or 526997.3.2892_28.peg or 526997.3.3671_24.peg or 526997.3.3672_23.peg or 526997.3.3673_25.peg or 526997.3.5252_25.peg or 526997.3.5253_25.peg or 526997.3.5254_24.peg or 526997.3.5255_23.peg
   MetaNetX MNXR3503

129. L-methionine reversible transport via proton symport
   proton [extracellular space] + L-methionine [extracellular space] <-> proton [cytosol] + L-methionine [cytosol]
   Genes: 526997.3.1656.peg

130. Menaquinone Secretion/ Uptake (Menaquinone 8)
   Menaquinone 8 [cytosol] <-> Menaquinone 8 [extracellular space]

131. mannitol transport via PEP:Pyr PTS
   D-Mannitol [extracellular space] + Phosphoenolpyruvate [cytosol] -> D-Mannitol 1-phosphate [cytosol] + Pyruvate [cytosol]
   Genes: unknown gene and g.2087.peg.3930 and unknown gene and g.2087.peg.3876 and unknown gene
   MetaNetX MNXR38088

132. manganese transport in via proton symport
   proton [extracellular space] + Mn2+ [extracellular space] -> proton [cytosol] + Mn2+ [cytosol]
   Genes: g.2087.peg.1910
   MetaNetX MNXR69476

133. molybdate transport via ABC system, EC 3.6.3.29
   ATP [cytosol] + Water [cytosol] + Molybdate [extracellular space] -> ADP [cytosol] + proton [cytosol] + Molybdate [cytosol] + hydrogenphosphate [cytosol]
   Genes: g.2087.peg.2745
   MetaNetX MNXR3623

134. Menaquinone 7 secretion
   Menaquinone 7 [cytosol] -> Menaquinone 7 [extracellular space]

135. Sodium Proton Antiporter (H:Na Is 1:1)
   proton [extracellular space] + Sodium [cytosol] <-> proton [cytosol] + Sodium [extracellular space]
   Genes: (g.2087.peg.4849 or g.2087.peg.5677 or g.2087.peg.4027) or ((g.2087.peg.4849 or g.2087.peg.5677 or g.2087.peg.4027) and g.2087.peg.5073)
   MetaNetX MNXR101803

136. Transport of Ammonium ion, EC 3.2.1.18
   Ammonium [extracellular space] <-> Ammonium [cytosol]
   MetaNetX MNXR82602

137. nickel transport via ABC system, EC 3.6.3.24
   ATP [cytosol] + Water [cytosol] + nickel [extracellular space] -> ADP [cytosol] + proton [cytosol] + nickel [cytosol] + hydrogenphosphate [cytosol]
   Genes: g.2087.peg.3112
   MetaNetX MNXR19978

138. NMN permease
   NMN [extracellular space] -> NMN [cytosol]
   Genes: 526997.3.3695_8.peg
   MetaNetX MNXR3830

139. O2 Transport (Diffusion)
   O2 [extracellular space] <-> O2 [cytosol]
   MetaNetX MNXR102090

140. Octadecanoate transport via proton symport
   proton [extracellular space] + octadecanoate (n-C18:0) [extracellular space] -> proton [cytosol] + octadecanoate (n-C18:0) [cytosol]
   MetaNetX MNXR3943

141. Orotate Transporter
   proton [extracellular space] + Orotate [extracellular space] -> proton [cytosol] + Orotate [cytosol]

142. Oxalate secretion by diffusion
   oxalate(2-) [cytosol] -> oxalate(2-) [extracellular space]

143. Lead (Pb+2) ABC transporter
   ATP [cytosol] + Water [cytosol] + Lead [cytosol] -> ADP [cytosol] + proton [cytosol] + Lead [extracellular space] + hydrogenphosphate [cytosol]
   Genes: g.2087.peg.1516 or g.2087.peg.5159
   MetaNetX MNXR94339

144. pimelate transport via diffusion, reversible
   Pimelate [extracellular space] <-> Pimelate [cytosol]

145. phosphate transport via ABC system, EC 3.6.3.27
   ATP [cytosol] + Water [cytosol] + hydrogenphosphate [extracellular space] -> ADP [cytosol] + proton [cytosol] + 2 hydrogenphosphate [cytosol]
   Genes: (g.2087.peg.5063 or g.2087.peg.3833) and (g.2087.peg.5489 or g.2087.peg.3853) and g.2087.peg.3987 and (g.2087.peg.3057 or g.2087.peg.5162)
   MetaNetX MNXR4293

146. PIt6b irreversible
   proton [extracellular space] + hydrogenphosphate [extracellular space] -> proton [cytosol] + hydrogenphosphate [cytosol]
   Genes: g.2087.peg.450

147. PIt7ir
   3 Sodium [extracellular space] + hydrogenphosphate [extracellular space] -> 3 Sodium [cytosol] + hydrogenphosphate [cytosol]
   Genes: g.2087.peg.945

148. Pantothenate sodium symporter
   Sodium [extracellular space] + (R)-Pantothenate [extracellular space] -> Sodium [cytosol] + (R)-Pantothenate [cytosol]
   Genes: 526997.3.1524.peg or 526997.3.3755_1.peg
   MetaNetX MNXR103054

149. Diphosphate exporter
   Diphosphate [cytosol] -> Diphosphate [extracellular space]
   Genes: g.2087.peg.450

150. Transport of Proline via Pat4
   L-proline [extracellular space] <-> L-proline [cytosol]
   Genes: g.2087.peg.2799
   MetaNetX MNXR4457

151. L proline transport in via proton symport
   proton [extracellular space] + L-proline [extracellular space] -> proton [cytosol] + L-proline [cytosol]
   Genes: g.2087.peg.2799

152. Putrescine-ABC transport, EC 3.6.3.31
   ATP [cytosol] + Water [cytosol] + Putrescine [extracellular space] -> ADP [cytosol] + proton [cytosol] + hydrogenphosphate [cytosol] + Putrescine [cytosol]
   Genes: g.2087.peg.502 and unknown genes and g.2087.peg.574 and g.2087.peg.717 and g.2087.peg.507
   MetaNetX MNXR29076

153. Pyridoxamine transport via ECF transporter
   ATP [cytosol] + Water [cytosol] + Pyridoxamine [extracellular space] -> ADP [cytosol] + proton [cytosol] + hydrogenphosphate [cytosol] + Pyridoxamine [cytosol]

154. Pyridoxine transport via ECF transporter
   ATP [cytosol] + Water [cytosol] + Pyridoxine [extracellular space] -> ADP [cytosol] + proton [cytosol] + hydrogenphosphate [cytosol] + Pyridoxine [cytosol]

155. Pyridoxal transport via ECF transporter
   ATP [cytosol] + Water [cytosol] + Pyridoxal [extracellular space] -> ADP [cytosol] + proton [cytosol] + hydrogenphosphate [cytosol] + Pyridoxal [cytosol]

156. Ubiquinone-8 uptake via ABC transporter
   ATP [cytosol] + Water [cytosol] + Ubiquinone-8 [extracellular space] -> ADP [cytosol] + proton [cytosol] + hydrogenphosphate [cytosol] + Ubiquinone-8 [cytosol]

157. riboflavin transport in via proton symport reversible
   proton [extracellular space] + Riboflavin [extracellular space] <-> proton [cytosol] + Riboflavin [cytosol]
   Genes: g.2087.peg.594
   MetaNetX MNXR4624

158. Riboflavin Transport (ATP Dependent)
   ATP [cytosol] + Water [cytosol] + Riboflavin [extracellular space] -> ADP [cytosol] + proton [cytosol] + hydrogenphosphate [cytosol] + Riboflavin [cytosol]
   Genes: 526997.3.1608.peg
   MetaNetX MNXR104031

159. salicin transport via PEP:Pyr PTS
   Phosphoenolpyruvate [cytosol] + Salicin [extracellular space] -> Pyruvate [cytosol] + Salicin 6-phosphate [cytosol]
   Genes: g.2087.peg.3930 and (g.2087.peg.3225 or g.2087.peg.3081 or g.2087.peg.3327) and g.2087.peg.3876 and (g.2087.peg.3081 or g.2087.peg.3327 or g.2087.peg.3225) and (g.2087.peg.3225 or g.2087.peg.3327 or g.2087.peg.3081)
   MetaNetX MNXR55898

160. D sorbitol transport via PEPPyr PTS
   Phosphoenolpyruvate [cytosol] + D-glucitol [extracellular space] -> Pyruvate [cytosol] + D-Sorbitol 6-phosphate [cytosol]
   Genes: unknown gene and g.2087.peg.3930 and unknown genes and g.2087.peg.3876
   MetaNetX MNXR4785

161. sulfate transport in via proton symport
   proton [extracellular space] + sulfate [extracellular space] <-> proton [cytosol] + sulfate [cytosol]
   Genes: g.2087.peg.280 or g.2087.peg.5331
   MetaNetX MNXR4870

162. spermidine transport via ABC system, EC 3.6.3.31
   ATP [cytosol] + Water [cytosol] + Spermidine [extracellular space] -> ADP [cytosol] + proton [cytosol] + hydrogenphosphate [cytosol] + Spermidine [cytosol]
   Genes: g.2087.peg.507 and g.2087.peg.717 and g.2087.peg.574 and unknown genes and g.2087.peg.502
   MetaNetX MNXR29075

163. succinate transport via proton symport
   proton [extracellular space] + Succinate [extracellular space] <-> proton [cytosol] + Succinate [cytosol]
   MetaNetX MNXR4949

164. sucrose transport via PEP:Pyr PTS, EC 2.7.1.69
   Phosphoenolpyruvate [cytosol] + Sucrose [extracellular space] -> Pyruvate [cytosol] + Sucrose 6-phosphate [cytosol]
   Genes: g.2087.peg.3876 and g.2087.peg.3930 and g.2087.peg.723 and g.2087.peg.723
   MetaNetX MNXR4963

165. sulfate transport via ABC system, EC 3.6.3.25
   ATP [cytosol] + Water [cytosol] + sulfate [extracellular space] -> ADP [cytosol] + proton [cytosol] + hydrogenphosphate [cytosol] + sulfate [cytosol]
   Genes: (g.2087.peg.798 or g.2087.peg.88) and g.2087.peg.917 and unknown gene and g.2087.peg.515
   MetaNetX MNXR4968

166. Thymidine Transport in via Proton Symport Reversible
   proton [extracellular space] + Thymidine [extracellular space] <-> proton [cytosol] + Thymidine [cytosol]
   Genes: g.2087.peg.5288 or g.2087.peg.2097 or g.2087.peg.4771 or g.2087.peg.4790 or g.2087.peg.1257 or g.2087.peg.4785 or g.2087.peg.5731
   MetaNetX MNXR5042

167. thiamine transport via ABC system
   ATP [cytosol] + Water [cytosol] + Thiamin [extracellular space] -> ADP [cytosol] + proton [cytosol] + hydrogenphosphate [cytosol] + Thiamin [cytosol]
   Genes: 526997.3.30_25.peg or 526997.3.31_23.peg or 526997.3.32_24.peg or 526997.3.5136_24.peg or 526997.3.5137_25.peg or 526997.3.996_25.peg or 526997.3.997_24.peg or 526997.3.998_23.peg
   MetaNetX MNXR5051

168. L-threonine reversible transport via proton symport
   proton [extracellular space] + L-threonine [extracellular space] <-> proton [cytosol] + L-threonine [cytosol]
   MetaNetX MNXR5067

169. trehalose transport via PEP:Pyr PTS, EC 2.7.1.69
   Phosphoenolpyruvate [cytosol] + Trehalose [extracellular space] -> Pyruvate [cytosol] + alpha,alpha-Trehalose 6-phosphate [cytosol]
   Genes: g.2087.peg.5403 and g.2087.peg.3930 and g.2087.peg.3876 and g.2087.peg.5403
   MetaNetX MNXR5126

170. thiosulfate transport via ABC system, EC 3.6.3.25
   ATP [cytosol] + Water [cytosol] + thiosulfate(2-) [extracellular space] -> ADP [cytosol] + proton [cytosol] + hydrogenphosphate [cytosol] + thiosulfate(2-) [cytosol]
   Genes: g.2087.peg.88 or g.2087.peg.798
   MetaNetX MNXR5156

171. uracil transport in via proton symport
   proton [extracellular space] + uracil [extracellular space] -> proton [cytosol] + uracil [cytosol]
   Genes: g.2087.peg.3998

172. Urea Transport via Facilitate Diffusion
   Urea [extracellular space] <-> Urea [cytosol]
   Genes: g.2087.peg.3960
   MetaNetX MNXR105156

173. Uridine Transport in via Proton Symport Reversible
   proton [extracellular space] + Uridine [extracellular space] <-> proton [cytosol] + Uridine [cytosol]
   Genes: g.2087.peg.4771 or g.2087.peg.2097 or g.2087.peg.5288 or g.2087.peg.4790 or g.2087.peg.5731 or g.2087.peg.4785 or g.2087.peg.1257
   MetaNetX MNXR5310

174. L-valine transport via ABC system
   ATP [cytosol] + Water [cytosol] + L-valine [extracellular space] -> ADP [cytosol] + proton [cytosol] + hydrogenphosphate [cytosol] + L-valine [cytosol]
   Genes: 526997.3.2014_26.peg or 526997.3.2015_23.peg or 526997.3.2016_24.peg or 526997.3.2017_25.peg or 526997.3.2018_22.peg
   MetaNetX MNXR5322

175. L-valine reversible transport via proton symport
   proton [extracellular space] + L-valine [extracellular space] <-> proton [cytosol] + L-valine [cytosol]
   Genes: g.2087.peg.5577 or g.2087.peg.14 or g.2087.peg.4638 or g.2087.peg.1988 or g.2087.peg.1902 or g.2087.peg.415 or g.2087.peg.1362
   MetaNetX MNXR5323

176. L-Valine Transport in via Sodium Symport
   Sodium [extracellular space] + L-valine [extracellular space] -> Sodium [cytosol] + L-valine [cytosol]
   Genes: 526997.3.1073_27.peg or 526997.3.1649_27.peg or 526997.3.2041_27.peg or 526997.3.2289_27.peg or 526997.3.2754_27.peg or 526997.3.4823_27.peg or 526997.3.677_28.peg or 526997.3.678_27.peg
   MetaNetX MNXR105189

177. xanthine transport in via proton symport
   proton [extracellular space] + Xanthine [extracellular space] -> proton [cytosol] + Xanthine [cytosol]
   Genes: 526997.3.1880.peg or 526997.3.5317.peg or 526997.3.5645.peg

178. Major Facilitator (Mfs) Tcdb:2.A.18.6.3
   L-glutamate [extracellular space] + Sodium [extracellular space] -> L-glutamate [cytosol] + Sodium [cytosol]
   Genes: (g.2087.peg.676 or g.2087.peg.1421 or g.2087.peg.194) or g.2087.peg.4865

179. Major Facilitator(MFS) TCDB:2.A.1.14.6
   Chloride [extracellular space] <-> Chloride [cytosol]
   Genes: g.2087.peg.5472
   MetaNetX MNXR1218

180. Major Facilitator (Mfs) Tcdb:2.A.18.8.1
   proton [extracellular space] + L-serine [extracellular space] -> proton [cytosol] + L-serine [cytosol]
   Genes: g.2087.peg.290 or g.2087.peg.5556

181. Major Facilitator (Mfs) Tcdb:2.A.1.44.1
   L-serine [extracellular space] <-> L-serine [cytosol]
   Genes: 526997.3.137_12.peg or 526997.3.3582_11.peg or 526997.3.913_12.peg
   MetaNetX MNXR104354

182. 7-Aminoclonazepam transport, reversible, hypothetical reaction
   7-Aminoclonazepam [extracellular space] <-> 7-Aminoclonazepam [cytosol]

183. 7-Amino Nitrozepam transport, reversible, hypothetical reaction
   7-Amino Nitrozepam [extracellular space] <-> 7-Amino Nitrozepam [cytosol]

184. Chloramphenicol transport, reversible, hypothetical reaction
   Chloramphenicol [extracellular space] <-> Chloramphenicol [cytosol]

185. Clonazepam transport, reversible, hypothetical reaction
   Clonazepam [extracellular space] <-> Clonazepam [cytosol]

186. Nitrosochloramphenicol transport, reversible, hypothetical reaction
   Nitrosochloramphenicol [extracellular space] <-> Nitrosochloramphenicol [cytosol]

187. Nitrazepam transport, reversible, hypothetical reaction
   Nitrazepam, Benzalin, Neozepam [extracellular space] <-> Nitrazepam, Benzalin, Neozepam [cytosol]

188. Copper transport via ABC system, EC 3.6.3.4
   ATP [cytosol] + Cu2+ [extracellular space] + Water [cytosol] -> ADP [cytosol] + Cu2+ [cytosol] + proton [cytosol] + hydrogenphosphate [cytosol]
   Genes: g.2087.peg.5159 or g.2087.peg.1516
   MetaNetX MNXR19990

189. Copper export via ATPase, EC 3.6.3, 3.6.3.4
   ATP [cytosol] + Cu2+ [cytosol] + Water [cytosol] -> ADP [cytosol] + Cu2+ [extracellular space] + proton [cytosol] + hydrogenphosphate [cytosol]
   Genes: g.2087.peg.1516 or g.2087.peg.5159
   MetaNetX MNXR19990

190. magnesium transport via ABC system, EC 3.6.3.2
   ATP [cytosol] + Water [cytosol] + magnesium [extracellular space] -> ADP [cytosol] + proton [cytosol] + magnesium [cytosol] + hydrogenphosphate [cytosol]
   MetaNetX MNXR3513

191. magnesium transport in/out via permease (no H+)
   magnesium [cytosol] <-> magnesium [extracellular space]
   Genes: g.2087.peg.1134 or g.2087.peg.3025
   MetaNetX MNXR3516

192. propionate transport in via proton symport irreversible
   proton [extracellular space] + Propionate [extracellular space] -> proton [cytosol] + Propionate [cytosol]

193. Propionate transport via proton symport reversible
   proton [cytosol] + Propionate [cytosol] <-> proton [extracellular space] + Propionate [extracellular space]

194. D-ribose transport out via ABC system
   ATP [cytosol] + Water [cytosol] + D-ribose [cytosol] -> ADP [cytosol] + proton [cytosol] + hydrogenphosphate [cytosol] + D-ribose [extracellular space]
   Genes: g.2087.peg.5614 and g.2087.peg.5533 and (g.2087.peg.732 or g.2087.peg.5568) and g.2087.peg.5711
   MetaNetX MNXR69860

195. D-ribose transport via ABC system, EC 3.6.3.17
   ATP [cytosol] + Water [cytosol] + D-ribose [extracellular space] -> ADP [cytosol] + proton [cytosol] + hydrogenphosphate [cytosol] + D-ribose [cytosol]
   Genes: g.2087.peg.5614 and g.2087.peg.5533 and g.2087.peg.5711 and (g.2087.peg.732 or g.2087.peg.5568)
   MetaNetX MNXR69860